One subsystem of FNED7-bin-2_model_KBase_model (celawson87/reverseEcology), a genome-scale metabolic model of an organism or community that the file does not name: 6 reactions and 1 gene.
The model file names no subsystems; reactions are grouped by the subsystem or pathway that their identifiers have in BiGG, VMH, KEGG or MetaCyc, so a group may be only a fragment of its pathway.

reaction | equation | compartment | EC | gene rule | PMID
hydroxycinnamoyl CoA anthocyanidin 3 5 diglucoside 5 O glucoside 6 O hydroxycinnamoyltransferase | 4-Coumaroyl-CoA + Pelargonin ⇌ CoA + Pelargonidin 3-O-beta-D-glucoside 5-O-(6-coumaroyl-beta-D-glucoside) | cytosol_0 | 2.3.1.153 | FNED7-bin-2.genome.CDS.1784 | -
hydroxycinnamoyl CoA anthocyanidin 3 5 diglucoside 5 O glucoside 6 O hydroxycinnamoyltransferase | Caffeoyl-CoA + Cyanin ⇌ CoA + Cyanidin 3-glucoside 5-caffeoylglucoside | cytosol_0 | 2.3.1.153 | FNED7-bin-2.genome.CDS.1784 | -
hydroxycinnamoyl CoA anthocyanidin 3 5 diglucoside 5 O glucoside 6 O hydroxycinnamoyltransferase | Caffeoyl-CoA + Delphin ⇌ CoA + Delphinidin 3-glucoside 5-caffoyl-glucoside | cytosol_0 | 2.3.1.153 | FNED7-bin-2.genome.CDS.1784 | -
hydroxycinnamoyl CoA anthocyanidin 3 5 diglucoside 5 O glucoside 6 O hydroxycinnamoyltransferase | 4-Coumaroyl-CoA + Delphin ⇌ CoA + Delphinidin 3-O-beta-D-glucoside 5-O-(6-coumaroyl-beta-D-glucoside) | cytosol_0 | 2.3.1.153 | FNED7-bin-2.genome.CDS.1784 | -
hydroxycinnamoyl CoA anthocyanidin 3 5 diglucoside 5 O glucoside 6 O hydroxycinnamoyltransferase | Caffeoyl-CoA + Pelargonin ⇌ CoA + Pelargonidin 3-glucoside 5-caffeoylglucoside | cytosol_0 | 2.3.1.153 | FNED7-bin-2.genome.CDS.1784 | -
hydroxycinnamoyl CoA anthocyanidin 3 5 diglucoside 5 O glucoside 6 O hydroxycinnamoyltransferase | 4-Coumaroyl-CoA + Cyanin ⇌ CoA + Cyanidin 3-O-beta-D-glucoside 5-O-(6-coumaroyl-beta-D-glucoside) | cytosol_0 | 2.3.1.153 | FNED7-bin-2.genome.CDS.1784 | -

Subsystem: Anthocyanin biosynthesis